Merged_Matrix_Aarash_Sampling (opencobra/cobratoolbox): Reactions with no subsystem (part 82 of 165)
Organism: Escherichia coli str. K-12 substr. MG1655
21493 reactions and 207 genes.

reaction | equation | compartment | EC | gene rule | PMID
tl_elo_b3919_1_rib1 | 254 EF-G.GTP + 44 EF-Tu.GTP.ala1-tRNA + EF-Tu.GTP.ala2-tRNA + 8 EF-Tu.GTP.arg1-tRNA + 9 EF-Tu.GTP.asn1-tRNA + 10 EF-Tu.GTP.asp1-tRNA + 3 EF-Tu.GTP.cysT-tRNA + 9 EF-Tu.GTP.gln1-tRNA + 2 EF-Tu.GTP.gln2-tRNA + 21 EF-Tu.GTP.glu1-tRNA + 22 EF-Tu.GTP.gly1-tRNA + 8 EF-Tu.GTP.hisR-tRNA + 19 EF-Tu.GTP.ile1-tRNA + 16 EF-Tu.GTP.leu1-tRNA + EF-Tu.GTP.leuZ-tRNA + 16 EF-Tu.GTP.lys1-tRNA + 6 EF-Tu.GTP.met1-tRNA + 6 EF-Tu.GTP.phe1-tRNA + 4 EF-Tu.GTP.pro1-tRNA + 2 EF-Tu.GTP.pro2-tRNA + EF-Tu.GTP.proM-tRNA + EF-Tu.GTP.ser1-tRNA + 8 EF-Tu.GTP.ser2-tRNA + 2 EF-Tu.GTP.serV-tRNA + 3 EF-Tu.GTP.thr1-tRNA + 6 EF-Tu.GTP.thr2-tRNA + 2 EF-Tu.GTP.trpT-tRNA + 5 EF-Tu.GTP.tyr1-tRNA + 8 EF-Tu.GTP.val1-tRNA + 11 EF-Tu.GTP.val3-tRNA + 1270 mg2 + rib_ini_b3919_1 → rib_70_elo1_b3919_1_cplx | several | - | - | -
tl_elo_b3919_1_rib2 | 253 H2O + rib_70_elo1_b3919_1_cplx → 253 EF-G.GDP + 253 EF-Tu.GDP + 43 ala1_tRNA + ala2_tRNA + 8 arg1_tRNA + 9 asn1_tRNA + 10 asp1_tRNA + 3 cysT_tRNA + fmet_tRNA + 9 gln1_tRNA + 2 gln2_tRNA + 21 glu1_tRNA + 22 gly1_tRNA + 506 H+ + 8 hisR_tRNA + 19 ile1_tRNA + 16 leu1_tRNA + leuZ_tRNA + 16 lys1_tRNA + 6 met1_tRNA + 1270 mg2 + 6 phe1_tRNA + 506 Phosphate + 4 pro1_tRNA + 2 pro2_tRNA + proM_tRNA + rib_70_elo2_b3919_1_cplx + ser1_tRNA + 8 ser2_tRNA + 2 serV_tRNA + 3 thr1_tRNA + 6 thr2_tRNA + 2 trpT_tRNA + 5 tyr1_tRNA + 8 val1_tRNA + 11 val3_tRNA | several | - | - | -
tl_elo_b3919_7_rib1 | 1778 EF-G.GTP + 308 EF-Tu.GTP.ala1-tRNA + 7 EF-Tu.GTP.ala2-tRNA + 56 EF-Tu.GTP.arg1-tRNA + 63 EF-Tu.GTP.asn1-tRNA + 70 EF-Tu.GTP.asp1-tRNA + 21 EF-Tu.GTP.cysT-tRNA + 63 EF-Tu.GTP.gln1-tRNA + 14 EF-Tu.GTP.gln2-tRNA + 147 EF-Tu.GTP.glu1-tRNA + 154 EF-Tu.GTP.gly1-tRNA + 56 EF-Tu.GTP.hisR-tRNA + 133 EF-Tu.GTP.ile1-tRNA + 112 EF-Tu.GTP.leu1-tRNA + 7 EF-Tu.GTP.leuZ-tRNA + 112 EF-Tu.GTP.lys1-tRNA + 42 EF-Tu.GTP.met1-tRNA + 42 EF-Tu.GTP.phe1-tRNA + 28 EF-Tu.GTP.pro1-tRNA + 14 EF-Tu.GTP.pro2-tRNA + 7 EF-Tu.GTP.proM-tRNA + 7 EF-Tu.GTP.ser1-tRNA + 56 EF-Tu.GTP.ser2-tRNA + 14 EF-Tu.GTP.serV-tRNA + 21 EF-Tu.GTP.thr1-tRNA + 42 EF-Tu.GTP.thr2-tRNA + 14 EF-Tu.GTP.trpT-tRNA + 35 EF-Tu.GTP.tyr1-tRNA + 56 EF-Tu.GTP.val1-tRNA + 77 EF-Tu.GTP.val3-tRNA + 8890 mg2 + rib_ini_b3919_7 → rib_70_elo1_b3919_7_cplx | several | - | - | -
tl_elo_b3919_7_rib2 | 1771 H2O + rib_70_elo1_b3919_7_cplx → 1771 EF-G.GDP + 1771 EF-Tu.GDP + 301 ala1_tRNA + 7 ala2_tRNA + 56 arg1_tRNA + 63 asn1_tRNA + 70 asp1_tRNA + 21 cysT_tRNA + 7 fmet_tRNA + 63 gln1_tRNA + 14 gln2_tRNA + 147 glu1_tRNA + 154 gly1_tRNA + 3542 H+ + 56 hisR_tRNA + 133 ile1_tRNA + 112 leu1_tRNA + 7 leuZ_tRNA + 112 lys1_tRNA + 42 met1_tRNA + 8890 mg2 + 42 phe1_tRNA + 3542 Phosphate + 28 pro1_tRNA + 14 pro2_tRNA + 7 proM_tRNA + rib_70_elo2_b3919_7_cplx + 7 ser1_tRNA + 56 ser2_tRNA + 14 serV_tRNA + 21 thr1_tRNA + 42 thr2_tRNA + 14 trpT_tRNA + 35 tyr1_tRNA + 56 val1_tRNA + 77 val3_tRNA | several | - | - | -
tl_elo_b3936_1_rib1 | 69 EF-G.GTP + 2 EF-Tu.GTP.ala1-tRNA + 5 EF-Tu.GTP.arg1-tRNA + 4 EF-Tu.GTP.asn1-tRNA + 5 EF-Tu.GTP.asp1-tRNA + 4 EF-Tu.GTP.cysT-tRNA + EF-Tu.GTP.gln1-tRNA + 2 EF-Tu.GTP.glu1-tRNA + 6 EF-Tu.GTP.gly1-tRNA + 3 EF-Tu.GTP.hisR-tRNA + 4 EF-Tu.GTP.ile1-tRNA + EF-Tu.GTP.leu1-tRNA + EF-Tu.GTP.leuU-tRNA + 8 EF-Tu.GTP.lys1-tRNA + EF-Tu.GTP.met1-tRNA + 4 EF-Tu.GTP.phe1-tRNA + 3 EF-Tu.GTP.pro1-tRNA + EF-Tu.GTP.ser1-tRNA + EF-Tu.GTP.ser2-tRNA + 3 EF-Tu.GTP.serV-tRNA + 2 EF-Tu.GTP.thr1-tRNA + 2 EF-Tu.GTP.thr2-tRNA + EF-Tu.GTP.tyr1-tRNA + 2 EF-Tu.GTP.val1-tRNA + 3 EF-Tu.GTP.val3-tRNA + 345 mg2 + rib_ini_b3936_1 → rib_70_elo1_b3936_1_cplx | several | - | - | -
tl_elo_b3936_1_rib2 | 68 H2O + rib_70_elo1_b3936_1_cplx → 68 EF-G.GDP + 68 EF-Tu.GDP + 2 ala1_tRNA + 5 arg1_tRNA + 4 asn1_tRNA + 5 asp1_tRNA + 4 cysT_tRNA + fmet_tRNA + gln1_tRNA + 2 glu1_tRNA + 6 gly1_tRNA + 136 H+ + 3 hisR_tRNA + 4 ile1_tRNA + leu1_tRNA + leuU_tRNA + 7 lys1_tRNA + met1_tRNA + 345 mg2 + 4 phe1_tRNA + 136 Phosphate + 3 pro1_tRNA + rib_70_elo2_b3936_1_cplx + ser1_tRNA + ser2_tRNA + 3 serV_tRNA + 2 thr1_tRNA + 2 thr2_tRNA + tyr1_tRNA + 2 val1_tRNA + 3 val3_tRNA | several | - | - | -
tl_elo_b3936_2_rib1 | 138 EF-G.GTP + 4 EF-Tu.GTP.ala1-tRNA + 10 EF-Tu.GTP.arg1-tRNA + 8 EF-Tu.GTP.asn1-tRNA + 10 EF-Tu.GTP.asp1-tRNA + 8 EF-Tu.GTP.cysT-tRNA + 2 EF-Tu.GTP.gln1-tRNA + 4 EF-Tu.GTP.glu1-tRNA + 12 EF-Tu.GTP.gly1-tRNA + 6 EF-Tu.GTP.hisR-tRNA + 8 EF-Tu.GTP.ile1-tRNA + 2 EF-Tu.GTP.leu1-tRNA + 2 EF-Tu.GTP.leuU-tRNA + 16 EF-Tu.GTP.lys1-tRNA + 2 EF-Tu.GTP.met1-tRNA + 8 EF-Tu.GTP.phe1-tRNA + 6 EF-Tu.GTP.pro1-tRNA + 2 EF-Tu.GTP.ser1-tRNA + 2 EF-Tu.GTP.ser2-tRNA + 6 EF-Tu.GTP.serV-tRNA + 4 EF-Tu.GTP.thr1-tRNA + 4 EF-Tu.GTP.thr2-tRNA + 2 EF-Tu.GTP.tyr1-tRNA + 4 EF-Tu.GTP.val1-tRNA + 6 EF-Tu.GTP.val3-tRNA + 690 mg2 + rib_ini_b3936_2 → rib_70_elo1_b3936_2_cplx | several | - | - | -
tl_elo_b3936_2_rib2 | 136 H2O + rib_70_elo1_b3936_2_cplx → 136 EF-G.GDP + 136 EF-Tu.GDP + 4 ala1_tRNA + 10 arg1_tRNA + 8 asn1_tRNA + 10 asp1_tRNA + 8 cysT_tRNA + 2 fmet_tRNA + 2 gln1_tRNA + 4 glu1_tRNA + 12 gly1_tRNA + 272 H+ + 6 hisR_tRNA + 8 ile1_tRNA + 2 leu1_tRNA + 2 leuU_tRNA + 14 lys1_tRNA + 2 met1_tRNA + 690 mg2 + 8 phe1_tRNA + 272 Phosphate + 6 pro1_tRNA + rib_70_elo2_b3936_2_cplx + 2 ser1_tRNA + 2 ser2_tRNA + 6 serV_tRNA + 4 thr1_tRNA + 4 thr2_tRNA + 2 tyr1_tRNA + 4 val1_tRNA + 6 val3_tRNA | several | - | - | -
tl_elo_b3936_4_rib1 | 276 EF-G.GTP + 8 EF-Tu.GTP.ala1-tRNA + 20 EF-Tu.GTP.arg1-tRNA + 16 EF-Tu.GTP.asn1-tRNA + 20 EF-Tu.GTP.asp1-tRNA + 16 EF-Tu.GTP.cysT-tRNA + 4 EF-Tu.GTP.gln1-tRNA + 8 EF-Tu.GTP.glu1-tRNA + 24 EF-Tu.GTP.gly1-tRNA + 12 EF-Tu.GTP.hisR-tRNA + 16 EF-Tu.GTP.ile1-tRNA + 4 EF-Tu.GTP.leu1-tRNA + 4 EF-Tu.GTP.leuU-tRNA + 32 EF-Tu.GTP.lys1-tRNA + 4 EF-Tu.GTP.met1-tRNA + 16 EF-Tu.GTP.phe1-tRNA + 12 EF-Tu.GTP.pro1-tRNA + 4 EF-Tu.GTP.ser1-tRNA + 4 EF-Tu.GTP.ser2-tRNA + 12 EF-Tu.GTP.serV-tRNA + 8 EF-Tu.GTP.thr1-tRNA + 8 EF-Tu.GTP.thr2-tRNA + 4 EF-Tu.GTP.tyr1-tRNA + 8 EF-Tu.GTP.val1-tRNA + 12 EF-Tu.GTP.val3-tRNA + 1380 mg2 + rib_ini_b3936_4 → rib_70_elo1_b3936_4_cplx | several | - | - | -
tl_elo_b3936_4_rib2 | 272 H2O + rib_70_elo1_b3936_4_cplx → 272 EF-G.GDP + 272 EF-Tu.GDP + 8 ala1_tRNA + 20 arg1_tRNA + 16 asn1_tRNA + 20 asp1_tRNA + 16 cysT_tRNA + 4 fmet_tRNA + 4 gln1_tRNA + 8 glu1_tRNA + 24 gly1_tRNA + 544 H+ + 12 hisR_tRNA + 16 ile1_tRNA + 4 leu1_tRNA + 4 leuU_tRNA + 28 lys1_tRNA + 4 met1_tRNA + 1380 mg2 + 16 phe1_tRNA + 544 Phosphate + 12 pro1_tRNA + rib_70_elo2_b3936_4_cplx + 4 ser1_tRNA + 4 ser2_tRNA + 12 serV_tRNA + 8 thr1_tRNA + 8 thr2_tRNA + 4 tyr1_tRNA + 8 val1_tRNA + 12 val3_tRNA | several | - | - | -
tl_elo_b3939_11_rib1 | 4235 EF-G.GTP + 374 EF-Tu.GTP.ala1-tRNA + 99 EF-Tu.GTP.ala2-tRNA + 220 EF-Tu.GTP.arg1-tRNA + 11 EF-Tu.GTP.argW-tRNA + 22 EF-Tu.GTP.argX-tRNA + 165 EF-Tu.GTP.asn1-tRNA + 231 EF-Tu.GTP.asp1-tRNA + 55 EF-Tu.GTP.cysT-tRNA + 110 EF-Tu.GTP.gln1-tRNA + 44 EF-Tu.GTP.gln2-tRNA + 231 EF-Tu.GTP.glu1-tRNA + 275 EF-Tu.GTP.gly1-tRNA + 22 EF-Tu.GTP.glyT-tRNA + 88 EF-Tu.GTP.glyU-tRNA + 121 EF-Tu.GTP.hisR-tRNA + 154 EF-Tu.GTP.ile1-tRNA + 319 EF-Tu.GTP.leu1-tRNA + 99 EF-Tu.GTP.leu2-tRNA + 22 EF-Tu.GTP.leuU-tRNA + 11 EF-Tu.GTP.leuW-tRNA + 99 EF-Tu.GTP.leuZ-tRNA + 143 EF-Tu.GTP.lys1-tRNA + 55 EF-Tu.GTP.met1-tRNA + 132 EF-Tu.GTP.phe1-tRNA + 110 EF-Tu.GTP.pro1-tRNA + 11 EF-Tu.GTP.pro2-tRNA + 11 EF-Tu.GTP.proL-tRNA + 55 EF-Tu.GTP.proM-tRNA + 44 EF-Tu.GTP.ser1-tRNA + 11 EF-Tu.GTP.ser2-tRNA + 33 EF-Tu.GTP.ser3-tRNA + 33 EF-Tu.GTP.serT-tRNA + 121 EF-Tu.GTP.serV-tRNA + 99 EF-Tu.GTP.thr1-tRNA + 22 EF-Tu.GTP.thr2-tRNA + 99 EF-Tu.GTP.thr3-tRNA + 11 EF-Tu.GTP.thrU-tRNA + 22 EF-Tu.GTP.trpT-tRNA + 110 EF-Tu.GTP.tyr1-tRNA + 231 EF-Tu.GTP.val1-tRNA + 55 EF-Tu.GTP.val2-tRNA + 55 EF-Tu.GTP.val3-tRNA + 21175 mg2 + rib_ini_b3939_11 → rib_70_elo1_b3939_11_cplx | several | - | - | -
tl_elo_b3939_11_rib2 | 4224 H2O + rib_70_elo1_b3939_11_cplx → 4224 EF-G.GDP + 4224 EF-Tu.GDP + 374 ala1_tRNA + 99 ala2_tRNA + 220 arg1_tRNA + 11 argW_tRNA + 22 argX_tRNA + 165 asn1_tRNA + 231 asp1_tRNA + 55 cysT_tRNA + 11 fmet_tRNA + 110 gln1_tRNA + 44 gln2_tRNA + 231 glu1_tRNA + 275 gly1_tRNA + 22 glyT_tRNA + 77 glyU_tRNA + 8448 H+ + 121 hisR_tRNA + 154 ile1_tRNA + 319 leu1_tRNA + 99 leu2_tRNA + 22 leuU_tRNA + 11 leuW_tRNA + 99 leuZ_tRNA + 143 lys1_tRNA + 55 met1_tRNA + 21175 mg2 + 132 phe1_tRNA + 8448 Phosphate + 110 pro1_tRNA + 11 pro2_tRNA + 11 proL_tRNA + 55 proM_tRNA + rib_70_elo2_b3939_11_cplx + 44 ser1_tRNA + 11 ser2_tRNA + 33 ser3_tRNA + 33 serT_tRNA + 121 serV_tRNA + 99 thr1_tRNA + 22 thr2_tRNA + 99 thr3_tRNA + 11 thrU_tRNA + 22 trpT_tRNA + 110 tyr1_tRNA + 231 val1_tRNA + 55 val2_tRNA + 55 val3_tRNA | several | - | - | -
tl_elo_b3939_1_rib1 | 385 EF-G.GTP + 34 EF-Tu.GTP.ala1-tRNA + 9 EF-Tu.GTP.ala2-tRNA + 20 EF-Tu.GTP.arg1-tRNA + EF-Tu.GTP.argW-tRNA + 2 EF-Tu.GTP.argX-tRNA + 15 EF-Tu.GTP.asn1-tRNA + 21 EF-Tu.GTP.asp1-tRNA + 5 EF-Tu.GTP.cysT-tRNA + 10 EF-Tu.GTP.gln1-tRNA + 4 EF-Tu.GTP.gln2-tRNA + 21 EF-Tu.GTP.glu1-tRNA + 25 EF-Tu.GTP.gly1-tRNA + 2 EF-Tu.GTP.glyT-tRNA + 8 EF-Tu.GTP.glyU-tRNA + 11 EF-Tu.GTP.hisR-tRNA + 14 EF-Tu.GTP.ile1-tRNA + 29 EF-Tu.GTP.leu1-tRNA + 9 EF-Tu.GTP.leu2-tRNA + 2 EF-Tu.GTP.leuU-tRNA + EF-Tu.GTP.leuW-tRNA + 9 EF-Tu.GTP.leuZ-tRNA + 13 EF-Tu.GTP.lys1-tRNA + 5 EF-Tu.GTP.met1-tRNA + 12 EF-Tu.GTP.phe1-tRNA + 10 EF-Tu.GTP.pro1-tRNA + EF-Tu.GTP.pro2-tRNA + EF-Tu.GTP.proL-tRNA + 5 EF-Tu.GTP.proM-tRNA + 4 EF-Tu.GTP.ser1-tRNA + EF-Tu.GTP.ser2-tRNA + 3 EF-Tu.GTP.ser3-tRNA + 3 EF-Tu.GTP.serT-tRNA + 11 EF-Tu.GTP.serV-tRNA + 9 EF-Tu.GTP.thr1-tRNA + 2 EF-Tu.GTP.thr2-tRNA + 9 EF-Tu.GTP.thr3-tRNA + EF-Tu.GTP.thrU-tRNA + 2 EF-Tu.GTP.trpT-tRNA + 10 EF-Tu.GTP.tyr1-tRNA + 21 EF-Tu.GTP.val1-tRNA + 5 EF-Tu.GTP.val2-tRNA + 5 EF-Tu.GTP.val3-tRNA + 1925 mg2 + rib_ini_b3939_1 → rib_70_elo1_b3939_1_cplx | several | - | - | -
tl_elo_b3939_1_rib2 | 384 H2O + rib_70_elo1_b3939_1_cplx → 384 EF-G.GDP + 384 EF-Tu.GDP + 34 ala1_tRNA + 9 ala2_tRNA + 20 arg1_tRNA + argW_tRNA + 2 argX_tRNA + 15 asn1_tRNA + 21 asp1_tRNA + 5 cysT_tRNA + fmet_tRNA + 10 gln1_tRNA + 4 gln2_tRNA + 21 glu1_tRNA + 25 gly1_tRNA + 2 glyT_tRNA + 7 glyU_tRNA + 768 H+ + 11 hisR_tRNA + 14 ile1_tRNA + 29 leu1_tRNA + 9 leu2_tRNA + 2 leuU_tRNA + leuW_tRNA + 9 leuZ_tRNA + 13 lys1_tRNA + 5 met1_tRNA + 1925 mg2 + 12 phe1_tRNA + 768 Phosphate + 10 pro1_tRNA + pro2_tRNA + proL_tRNA + 5 proM_tRNA + rib_70_elo2_b3939_1_cplx + 4 ser1_tRNA + ser2_tRNA + 3 ser3_tRNA + 3 serT_tRNA + 11 serV_tRNA + 9 thr1_tRNA + 2 thr2_tRNA + 9 thr3_tRNA + thrU_tRNA + 2 trpT_tRNA + 10 tyr1_tRNA + 21 val1_tRNA + 5 val2_tRNA + 5 val3_tRNA | several | - | - | -
tl_elo_b3939_22_rib1 | 8470 EF-G.GTP + 748 EF-Tu.GTP.ala1-tRNA + 198 EF-Tu.GTP.ala2-tRNA + 440 EF-Tu.GTP.arg1-tRNA + 22 EF-Tu.GTP.argW-tRNA + 44 EF-Tu.GTP.argX-tRNA + 330 EF-Tu.GTP.asn1-tRNA + 462 EF-Tu.GTP.asp1-tRNA + 110 EF-Tu.GTP.cysT-tRNA + 220 EF-Tu.GTP.gln1-tRNA + 88 EF-Tu.GTP.gln2-tRNA + 462 EF-Tu.GTP.glu1-tRNA + 550 EF-Tu.GTP.gly1-tRNA + 44 EF-Tu.GTP.glyT-tRNA + 176 EF-Tu.GTP.glyU-tRNA + 242 EF-Tu.GTP.hisR-tRNA + 308 EF-Tu.GTP.ile1-tRNA + 638 EF-Tu.GTP.leu1-tRNA + 198 EF-Tu.GTP.leu2-tRNA + 44 EF-Tu.GTP.leuU-tRNA + 22 EF-Tu.GTP.leuW-tRNA + 198 EF-Tu.GTP.leuZ-tRNA + 286 EF-Tu.GTP.lys1-tRNA + 110 EF-Tu.GTP.met1-tRNA + 264 EF-Tu.GTP.phe1-tRNA + 220 EF-Tu.GTP.pro1-tRNA + 22 EF-Tu.GTP.pro2-tRNA + 22 EF-Tu.GTP.proL-tRNA + 110 EF-Tu.GTP.proM-tRNA + 88 EF-Tu.GTP.ser1-tRNA + 22 EF-Tu.GTP.ser2-tRNA + 66 EF-Tu.GTP.ser3-tRNA + 66 EF-Tu.GTP.serT-tRNA + 242 EF-Tu.GTP.serV-tRNA + 198 EF-Tu.GTP.thr1-tRNA + 44 EF-Tu.GTP.thr2-tRNA + 198 EF-Tu.GTP.thr3-tRNA + 22 EF-Tu.GTP.thrU-tRNA + 44 EF-Tu.GTP.trpT-tRNA + 220 EF-Tu.GTP.tyr1-tRNA + 462 EF-Tu.GTP.val1-tRNA + 110 EF-Tu.GTP.val2-tRNA + 110 EF-Tu.GTP.val3-tRNA + 42350 mg2 + rib_ini_b3939_22 → rib_70_elo1_b3939_22_cplx | several | - | - | -
tl_elo_b3939_22_rib2 | 8448 H2O + rib_70_elo1_b3939_22_cplx → 8448 EF-G.GDP + 8448 EF-Tu.GDP + 748 ala1_tRNA + 198 ala2_tRNA + 440 arg1_tRNA + 22 argW_tRNA + 44 argX_tRNA + 330 asn1_tRNA + 462 asp1_tRNA + 110 cysT_tRNA + 22 fmet_tRNA + 220 gln1_tRNA + 88 gln2_tRNA + 462 glu1_tRNA + 550 gly1_tRNA + 44 glyT_tRNA + 154 glyU_tRNA + 16896 H+ + 242 hisR_tRNA + 308 ile1_tRNA + 638 leu1_tRNA + 198 leu2_tRNA + 44 leuU_tRNA + 22 leuW_tRNA + 198 leuZ_tRNA + 286 lys1_tRNA + 110 met1_tRNA + 42350 mg2 + 264 phe1_tRNA + 16896 Phosphate + 220 pro1_tRNA + 22 pro2_tRNA + 22 proL_tRNA + 110 proM_tRNA + rib_70_elo2_b3939_22_cplx + 88 ser1_tRNA + 22 ser2_tRNA + 66 ser3_tRNA + 66 serT_tRNA + 242 serV_tRNA + 198 thr1_tRNA + 44 thr2_tRNA + 198 thr3_tRNA + 22 thrU_tRNA + 44 trpT_tRNA + 220 tyr1_tRNA + 462 val1_tRNA + 110 val2_tRNA + 110 val3_tRNA | several | - | - | -
tl_elo_b3940_1_rib1 | 809 EF-G.GTP + 54 EF-Tu.GTP.ala1-tRNA + 29 EF-Tu.GTP.ala2-tRNA + 55 EF-Tu.GTP.arg1-tRNA + 2 EF-Tu.GTP.argX-tRNA + 22 EF-Tu.GTP.asn1-tRNA + 57 EF-Tu.GTP.asp1-tRNA + 9 EF-Tu.GTP.cysT-tRNA + 33 EF-Tu.GTP.gln1-tRNA + 15 EF-Tu.GTP.gln2-tRNA + 44 EF-Tu.GTP.glu1-tRNA + 45 EF-Tu.GTP.gly1-tRNA + 4 EF-Tu.GTP.glyT-tRNA + 14 EF-Tu.GTP.glyU-tRNA + 20 EF-Tu.GTP.hisR-tRNA + 34 EF-Tu.GTP.ile1-tRNA + 65 EF-Tu.GTP.leu1-tRNA + 15 EF-Tu.GTP.leu2-tRNA + 14 EF-Tu.GTP.leuU-tRNA + 2 EF-Tu.GTP.leuW-tRNA + 6 EF-Tu.GTP.leuZ-tRNA + 20 EF-Tu.GTP.lys1-tRNA + 9 EF-Tu.GTP.met1-tRNA + 28 EF-Tu.GTP.phe1-tRNA + 18 EF-Tu.GTP.pro1-tRNA + 6 EF-Tu.GTP.pro2-tRNA + 3 EF-Tu.GTP.proL-tRNA + EF-Tu.GTP.proM-tRNA + 10 EF-Tu.GTP.ser1-tRNA + 7 EF-Tu.GTP.ser2-tRNA + 6 EF-Tu.GTP.ser3-tRNA + 2 EF-Tu.GTP.serT-tRNA + 36 EF-Tu.GTP.serV-tRNA + 18 EF-Tu.GTP.thr1-tRNA + 4 EF-Tu.GTP.thr2-tRNA + 6 EF-Tu.GTP.thr3-tRNA + EF-Tu.GTP.thrU-tRNA + 12 EF-Tu.GTP.trpT-tRNA + 17 EF-Tu.GTP.tyr1-tRNA + 44 EF-Tu.GTP.val1-tRNA + 12 EF-Tu.GTP.val2-tRNA + 10 EF-Tu.GTP.val3-tRNA + 4045 mg2 + rib_ini_b3940_1 → rib_70_elo1_b3940_1_cplx | several | - | - | -
tl_elo_b3940_1_rib2 | 808 H2O + rib_70_elo1_b3940_1_cplx → 808 EF-G.GDP + 808 EF-Tu.GDP + 54 ala1_tRNA + 29 ala2_tRNA + 55 arg1_tRNA + 2 argX_tRNA + 22 asn1_tRNA + 57 asp1_tRNA + 9 cysT_tRNA + fmet_tRNA + 33 gln1_tRNA + 15 gln2_tRNA + 44 glu1_tRNA + 45 gly1_tRNA + 4 glyT_tRNA + 14 glyU_tRNA + 1616 H+ + 20 hisR_tRNA + 34 ile1_tRNA + 65 leu1_tRNA + 14 leu2_tRNA + 14 leuU_tRNA + 2 leuW_tRNA + 6 leuZ_tRNA + 20 lys1_tRNA + 9 met1_tRNA + 4045 mg2 + 28 phe1_tRNA + 1616 Phosphate + 18 pro1_tRNA + 6 pro2_tRNA + 3 proL_tRNA + proM_tRNA + rib_70_elo2_b3940_1_cplx + 10 ser1_tRNA + 7 ser2_tRNA + 6 ser3_tRNA + 2 serT_tRNA + 36 serV_tRNA + 18 thr1_tRNA + 4 thr2_tRNA + 6 thr3_tRNA + thrU_tRNA + 12 trpT_tRNA + 17 tyr1_tRNA + 44 val1_tRNA + 12 val2_tRNA + 10 val3_tRNA | several | - | - | -
tl_elo_b3940_23_rib1 | 18607 EF-G.GTP + 1242 EF-Tu.GTP.ala1-tRNA + 667 EF-Tu.GTP.ala2-tRNA + 1265 EF-Tu.GTP.arg1-tRNA + 46 EF-Tu.GTP.argX-tRNA + 506 EF-Tu.GTP.asn1-tRNA + 1311 EF-Tu.GTP.asp1-tRNA + 207 EF-Tu.GTP.cysT-tRNA + 759 EF-Tu.GTP.gln1-tRNA + 345 EF-Tu.GTP.gln2-tRNA + 1012 EF-Tu.GTP.glu1-tRNA + 1035 EF-Tu.GTP.gly1-tRNA + 92 EF-Tu.GTP.glyT-tRNA + 322 EF-Tu.GTP.glyU-tRNA + 460 EF-Tu.GTP.hisR-tRNA + 782 EF-Tu.GTP.ile1-tRNA + 1495 EF-Tu.GTP.leu1-tRNA + 345 EF-Tu.GTP.leu2-tRNA + 322 EF-Tu.GTP.leuU-tRNA + 46 EF-Tu.GTP.leuW-tRNA + 138 EF-Tu.GTP.leuZ-tRNA + 460 EF-Tu.GTP.lys1-tRNA + 207 EF-Tu.GTP.met1-tRNA + 644 EF-Tu.GTP.phe1-tRNA + 414 EF-Tu.GTP.pro1-tRNA + 138 EF-Tu.GTP.pro2-tRNA + 69 EF-Tu.GTP.proL-tRNA + 23 EF-Tu.GTP.proM-tRNA + 230 EF-Tu.GTP.ser1-tRNA + 161 EF-Tu.GTP.ser2-tRNA + 138 EF-Tu.GTP.ser3-tRNA + 46 EF-Tu.GTP.serT-tRNA + 828 EF-Tu.GTP.serV-tRNA + 414 EF-Tu.GTP.thr1-tRNA + 92 EF-Tu.GTP.thr2-tRNA + 138 EF-Tu.GTP.thr3-tRNA + 23 EF-Tu.GTP.thrU-tRNA + 276 EF-Tu.GTP.trpT-tRNA + 391 EF-Tu.GTP.tyr1-tRNA + 1012 EF-Tu.GTP.val1-tRNA + 276 EF-Tu.GTP.val2-tRNA + 230 EF-Tu.GTP.val3-tRNA + 93035 mg2 + rib_ini_b3940_23 → rib_70_elo1_b3940_23_cplx | several | - | - | -
tl_elo_b3940_23_rib2 | 18584 H2O + rib_70_elo1_b3940_23_cplx → 18584 EF-G.GDP + 18584 EF-Tu.GDP + 1242 ala1_tRNA + 667 ala2_tRNA + 1265 arg1_tRNA + 46 argX_tRNA + 506 asn1_tRNA + 1311 asp1_tRNA + 207 cysT_tRNA + 23 fmet_tRNA + 759 gln1_tRNA + 345 gln2_tRNA + 1012 glu1_tRNA + 1035 gly1_tRNA + 92 glyT_tRNA + 322 glyU_tRNA + 37168 H+ + 460 hisR_tRNA + 782 ile1_tRNA + 1495 leu1_tRNA + 322 leu2_tRNA + 322 leuU_tRNA + 46 leuW_tRNA + 138 leuZ_tRNA + 460 lys1_tRNA + 207 met1_tRNA + 93035 mg2 + 644 phe1_tRNA + 37168 Phosphate + 414 pro1_tRNA + 138 pro2_tRNA + 69 proL_tRNA + 23 proM_tRNA + rib_70_elo2_b3940_23_cplx + 230 ser1_tRNA + 161 ser2_tRNA + 138 ser3_tRNA + 46 serT_tRNA + 828 serV_tRNA + 414 thr1_tRNA + 92 thr2_tRNA + 138 thr3_tRNA + 23 thrU_tRNA + 276 trpT_tRNA + 391 tyr1_tRNA + 1012 val1_tRNA + 276 val2_tRNA + 230 val3_tRNA | several | - | - | -
tl_elo_b3940_47_rib1 | 38023 EF-G.GTP + 2538 EF-Tu.GTP.ala1-tRNA + 1363 EF-Tu.GTP.ala2-tRNA + 2585 EF-Tu.GTP.arg1-tRNA + 94 EF-Tu.GTP.argX-tRNA + 1034 EF-Tu.GTP.asn1-tRNA + 2679 EF-Tu.GTP.asp1-tRNA + 423 EF-Tu.GTP.cysT-tRNA + 1551 EF-Tu.GTP.gln1-tRNA + 705 EF-Tu.GTP.gln2-tRNA + 2068 EF-Tu.GTP.glu1-tRNA + 2115 EF-Tu.GTP.gly1-tRNA + 188 EF-Tu.GTP.glyT-tRNA + 658 EF-Tu.GTP.glyU-tRNA + 940 EF-Tu.GTP.hisR-tRNA + 1598 EF-Tu.GTP.ile1-tRNA + 3055 EF-Tu.GTP.leu1-tRNA + 705 EF-Tu.GTP.leu2-tRNA + 658 EF-Tu.GTP.leuU-tRNA + 94 EF-Tu.GTP.leuW-tRNA + 282 EF-Tu.GTP.leuZ-tRNA + 940 EF-Tu.GTP.lys1-tRNA + 423 EF-Tu.GTP.met1-tRNA + 1316 EF-Tu.GTP.phe1-tRNA + 846 EF-Tu.GTP.pro1-tRNA + 282 EF-Tu.GTP.pro2-tRNA + 141 EF-Tu.GTP.proL-tRNA + 47 EF-Tu.GTP.proM-tRNA + 470 EF-Tu.GTP.ser1-tRNA + 329 EF-Tu.GTP.ser2-tRNA + 282 EF-Tu.GTP.ser3-tRNA + 94 EF-Tu.GTP.serT-tRNA + 1692 EF-Tu.GTP.serV-tRNA + 846 EF-Tu.GTP.thr1-tRNA + 188 EF-Tu.GTP.thr2-tRNA + 282 EF-Tu.GTP.thr3-tRNA + 47 EF-Tu.GTP.thrU-tRNA + 564 EF-Tu.GTP.trpT-tRNA + 799 EF-Tu.GTP.tyr1-tRNA + 2068 EF-Tu.GTP.val1-tRNA + 564 EF-Tu.GTP.val2-tRNA + 470 EF-Tu.GTP.val3-tRNA + 190115 mg2 + rib_ini_b3940_47 → rib_70_elo1_b3940_47_cplx | several | - | - | -
tl_elo_b3940_47_rib2 | 37976 H2O + rib_70_elo1_b3940_47_cplx → 37976 EF-G.GDP + 37976 EF-Tu.GDP + 2538 ala1_tRNA + 1363 ala2_tRNA + 2585 arg1_tRNA + 94 argX_tRNA + 1034 asn1_tRNA + 2679 asp1_tRNA + 423 cysT_tRNA + 47 fmet_tRNA + 1551 gln1_tRNA + 705 gln2_tRNA + 2068 glu1_tRNA + 2115 gly1_tRNA + 188 glyT_tRNA + 658 glyU_tRNA + 75952 H+ + 940 hisR_tRNA + 1598 ile1_tRNA + 3055 leu1_tRNA + 658 leu2_tRNA + 658 leuU_tRNA + 94 leuW_tRNA + 282 leuZ_tRNA + 940 lys1_tRNA + 423 met1_tRNA + 190115 mg2 + 1316 phe1_tRNA + 75952 Phosphate + 846 pro1_tRNA + 282 pro2_tRNA + 141 proL_tRNA + 47 proM_tRNA + rib_70_elo2_b3940_47_cplx + 470 ser1_tRNA + 329 ser2_tRNA + 282 ser3_tRNA + 94 serT_tRNA + 1692 serV_tRNA + 846 thr1_tRNA + 188 thr2_tRNA + 282 thr3_tRNA + 47 thrU_tRNA + 564 trpT_tRNA + 799 tyr1_tRNA + 2068 val1_tRNA + 564 val2_tRNA + 470 val3_tRNA | several | - | - | -
tl_elo_b3941_17_rib1 | 5015 EF-G.GTP + 374 EF-Tu.GTP.ala1-tRNA + 119 EF-Tu.GTP.ala2-tRNA + 323 EF-Tu.GTP.arg1-tRNA + 17 EF-Tu.GTP.argX-tRNA + 204 EF-Tu.GTP.asn1-tRNA + 391 EF-Tu.GTP.asp1-tRNA + 51 EF-Tu.GTP.cysT-tRNA + 136 EF-Tu.GTP.gln1-tRNA + 17 EF-Tu.GTP.gln2-tRNA + 272 EF-Tu.GTP.glu1-tRNA + 187 EF-Tu.GTP.gly1-tRNA + 68 EF-Tu.GTP.glyT-tRNA + 34 EF-Tu.GTP.glyU-tRNA + 119 EF-Tu.GTP.hisR-tRNA + 323 EF-Tu.GTP.ile1-tRNA + 255 EF-Tu.GTP.leu1-tRNA + 34 EF-Tu.GTP.leu2-tRNA + 68 EF-Tu.GTP.leuU-tRNA + 51 EF-Tu.GTP.leuZ-tRNA + 255 EF-Tu.GTP.lys1-tRNA + 136 EF-Tu.GTP.met1-tRNA + 272 EF-Tu.GTP.phe1-tRNA + 187 EF-Tu.GTP.pro1-tRNA + 17 EF-Tu.GTP.pro2-tRNA + 17 EF-Tu.GTP.proL-tRNA + 17 EF-Tu.GTP.proM-tRNA + 51 EF-Tu.GTP.ser1-tRNA + 34 EF-Tu.GTP.ser2-tRNA + 51 EF-Tu.GTP.ser3-tRNA + 204 EF-Tu.GTP.serV-tRNA + 102 EF-Tu.GTP.thr1-tRNA + 51 EF-Tu.GTP.thr2-tRNA + 85 EF-Tu.GTP.thr3-tRNA + 51 EF-Tu.GTP.trpT-tRNA + 119 EF-Tu.GTP.tyr1-tRNA + 221 EF-Tu.GTP.val1-tRNA + 34 EF-Tu.GTP.val2-tRNA + 68 EF-Tu.GTP.val3-tRNA + 25075 mg2 + rib_ini_b3941_17 → rib_70_elo1_b3941_17_cplx | several | - | - | -
tl_elo_b3941_17_rib2 | 4998 H2O + rib_70_elo1_b3941_17_cplx → 4998 EF-G.GDP + 4998 EF-Tu.GDP + 374 ala1_tRNA + 119 ala2_tRNA + 323 arg1_tRNA + 17 argX_tRNA + 204 asn1_tRNA + 391 asp1_tRNA + 51 cysT_tRNA + 17 fmet_tRNA + 136 gln1_tRNA + 17 gln2_tRNA + 272 glu1_tRNA + 187 gly1_tRNA + 68 glyT_tRNA + 34 glyU_tRNA + 9996 H+ + 119 hisR_tRNA + 323 ile1_tRNA + 255 leu1_tRNA + 34 leu2_tRNA + 68 leuU_tRNA + 34 leuZ_tRNA + 255 lys1_tRNA + 136 met1_tRNA + 25075 mg2 + 272 phe1_tRNA + 9996 Phosphate + 187 pro1_tRNA + 17 pro2_tRNA + 17 proL_tRNA + 17 proM_tRNA + rib_70_elo2_b3941_17_cplx + 51 ser1_tRNA + 34 ser2_tRNA + 51 ser3_tRNA + 204 serV_tRNA + 102 thr1_tRNA + 51 thr2_tRNA + 85 thr3_tRNA + 51 trpT_tRNA + 119 tyr1_tRNA + 221 val1_tRNA + 34 val2_tRNA + 68 val3_tRNA | several | - | - | -
tl_elo_b3941_1_rib1 | 295 EF-G.GTP + 22 EF-Tu.GTP.ala1-tRNA + 7 EF-Tu.GTP.ala2-tRNA + 19 EF-Tu.GTP.arg1-tRNA + EF-Tu.GTP.argX-tRNA + 12 EF-Tu.GTP.asn1-tRNA + 23 EF-Tu.GTP.asp1-tRNA + 3 EF-Tu.GTP.cysT-tRNA + 8 EF-Tu.GTP.gln1-tRNA + EF-Tu.GTP.gln2-tRNA + 16 EF-Tu.GTP.glu1-tRNA + 11 EF-Tu.GTP.gly1-tRNA + 4 EF-Tu.GTP.glyT-tRNA + 2 EF-Tu.GTP.glyU-tRNA + 7 EF-Tu.GTP.hisR-tRNA + 19 EF-Tu.GTP.ile1-tRNA + 15 EF-Tu.GTP.leu1-tRNA + 2 EF-Tu.GTP.leu2-tRNA + 4 EF-Tu.GTP.leuU-tRNA + 3 EF-Tu.GTP.leuZ-tRNA + 15 EF-Tu.GTP.lys1-tRNA + 8 EF-Tu.GTP.met1-tRNA + 16 EF-Tu.GTP.phe1-tRNA + 11 EF-Tu.GTP.pro1-tRNA + EF-Tu.GTP.pro2-tRNA + EF-Tu.GTP.proL-tRNA + EF-Tu.GTP.proM-tRNA + 3 EF-Tu.GTP.ser1-tRNA + 2 EF-Tu.GTP.ser2-tRNA + 3 EF-Tu.GTP.ser3-tRNA + 12 EF-Tu.GTP.serV-tRNA + 6 EF-Tu.GTP.thr1-tRNA + 3 EF-Tu.GTP.thr2-tRNA + 5 EF-Tu.GTP.thr3-tRNA + 3 EF-Tu.GTP.trpT-tRNA + 7 EF-Tu.GTP.tyr1-tRNA + 13 EF-Tu.GTP.val1-tRNA + 2 EF-Tu.GTP.val2-tRNA + 4 EF-Tu.GTP.val3-tRNA + 1475 mg2 + rib_ini_b3941_1 → rib_70_elo1_b3941_1_cplx | several | - | - | -
tl_elo_b3941_1_rib2 | 294 H2O + rib_70_elo1_b3941_1_cplx → 294 EF-G.GDP + 294 EF-Tu.GDP + 22 ala1_tRNA + 7 ala2_tRNA + 19 arg1_tRNA + argX_tRNA + 12 asn1_tRNA + 23 asp1_tRNA + 3 cysT_tRNA + fmet_tRNA + 8 gln1_tRNA + gln2_tRNA + 16 glu1_tRNA + 11 gly1_tRNA + 4 glyT_tRNA + 2 glyU_tRNA + 588 H+ + 7 hisR_tRNA + 19 ile1_tRNA + 15 leu1_tRNA + 2 leu2_tRNA + 4 leuU_tRNA + 2 leuZ_tRNA + 15 lys1_tRNA + 8 met1_tRNA + 1475 mg2 + 16 phe1_tRNA + 588 Phosphate + 11 pro1_tRNA + pro2_tRNA + proL_tRNA + proM_tRNA + rib_70_elo2_b3941_1_cplx + 3 ser1_tRNA + 2 ser2_tRNA + 3 ser3_tRNA + 12 serV_tRNA + 6 thr1_tRNA + 3 thr2_tRNA + 5 thr3_tRNA + 3 trpT_tRNA + 7 tyr1_tRNA + 13 val1_tRNA + 2 val2_tRNA + 4 val3_tRNA | several | - | - | -
tl_elo_b3941_8_rib1 | 2360 EF-G.GTP + 176 EF-Tu.GTP.ala1-tRNA + 56 EF-Tu.GTP.ala2-tRNA + 152 EF-Tu.GTP.arg1-tRNA + 8 EF-Tu.GTP.argX-tRNA + 96 EF-Tu.GTP.asn1-tRNA + 184 EF-Tu.GTP.asp1-tRNA + 24 EF-Tu.GTP.cysT-tRNA + 64 EF-Tu.GTP.gln1-tRNA + 8 EF-Tu.GTP.gln2-tRNA + 128 EF-Tu.GTP.glu1-tRNA + 88 EF-Tu.GTP.gly1-tRNA + 32 EF-Tu.GTP.glyT-tRNA + 16 EF-Tu.GTP.glyU-tRNA + 56 EF-Tu.GTP.hisR-tRNA + 152 EF-Tu.GTP.ile1-tRNA + 120 EF-Tu.GTP.leu1-tRNA + 16 EF-Tu.GTP.leu2-tRNA + 32 EF-Tu.GTP.leuU-tRNA + 24 EF-Tu.GTP.leuZ-tRNA + 120 EF-Tu.GTP.lys1-tRNA + 64 EF-Tu.GTP.met1-tRNA + 128 EF-Tu.GTP.phe1-tRNA + 88 EF-Tu.GTP.pro1-tRNA + 8 EF-Tu.GTP.pro2-tRNA + 8 EF-Tu.GTP.proL-tRNA + 8 EF-Tu.GTP.proM-tRNA + 24 EF-Tu.GTP.ser1-tRNA + 16 EF-Tu.GTP.ser2-tRNA + 24 EF-Tu.GTP.ser3-tRNA + 96 EF-Tu.GTP.serV-tRNA + 48 EF-Tu.GTP.thr1-tRNA + 24 EF-Tu.GTP.thr2-tRNA + 40 EF-Tu.GTP.thr3-tRNA + 24 EF-Tu.GTP.trpT-tRNA + 56 EF-Tu.GTP.tyr1-tRNA + 104 EF-Tu.GTP.val1-tRNA + 16 EF-Tu.GTP.val2-tRNA + 32 EF-Tu.GTP.val3-tRNA + 11800 mg2 + rib_ini_b3941_8 → rib_70_elo1_b3941_8_cplx | several | - | - | -
tl_elo_b3941_8_rib2 | 2352 H2O + rib_70_elo1_b3941_8_cplx → 2352 EF-G.GDP + 2352 EF-Tu.GDP + 176 ala1_tRNA + 56 ala2_tRNA + 152 arg1_tRNA + 8 argX_tRNA + 96 asn1_tRNA + 184 asp1_tRNA + 24 cysT_tRNA + 8 fmet_tRNA + 64 gln1_tRNA + 8 gln2_tRNA + 128 glu1_tRNA + 88 gly1_tRNA + 32 glyT_tRNA + 16 glyU_tRNA + 4704 H+ + 56 hisR_tRNA + 152 ile1_tRNA + 120 leu1_tRNA + 16 leu2_tRNA + 32 leuU_tRNA + 16 leuZ_tRNA + 120 lys1_tRNA + 64 met1_tRNA + 11800 mg2 + 128 phe1_tRNA + 4704 Phosphate + 88 pro1_tRNA + 8 pro2_tRNA + 8 proL_tRNA + 8 proM_tRNA + rib_70_elo2_b3941_8_cplx + 24 ser1_tRNA + 16 ser2_tRNA + 24 ser3_tRNA + 96 serV_tRNA + 48 thr1_tRNA + 24 thr2_tRNA + 40 thr3_tRNA + 24 trpT_tRNA + 56 tyr1_tRNA + 104 val1_tRNA + 16 val2_tRNA + 32 val3_tRNA | several | - | - | -
tl_elo_b3951_1_rib1 | 764 EF-G.GTP + 40 EF-Tu.GTP.ala1-tRNA + 24 EF-Tu.GTP.ala2-tRNA + 40 EF-Tu.GTP.arg1-tRNA + EF-Tu.GTP.argU-tRNA + 6 EF-Tu.GTP.argX-tRNA + 35 EF-Tu.GTP.asn1-tRNA + 38 EF-Tu.GTP.asp1-tRNA + 10 EF-Tu.GTP.cysT-tRNA + 29 EF-Tu.GTP.gln1-tRNA + 15 EF-Tu.GTP.gln2-tRNA + 55 EF-Tu.GTP.glu1-tRNA + 35 EF-Tu.GTP.gly1-tRNA + 6 EF-Tu.GTP.glyT-tRNA + 10 EF-Tu.GTP.glyU-tRNA + 18 EF-Tu.GTP.hisR-tRNA + 44 EF-Tu.GTP.ile1-tRNA + EF-Tu.GTP.ile2-tRNA + 44 EF-Tu.GTP.leu1-tRNA + 17 EF-Tu.GTP.leu2-tRNA + 14 EF-Tu.GTP.leuU-tRNA + EF-Tu.GTP.leuW-tRNA + 14 EF-Tu.GTP.leuZ-tRNA + 29 EF-Tu.GTP.lys1-tRNA + 14 EF-Tu.GTP.met1-tRNA + 34 EF-Tu.GTP.phe1-tRNA + 19 EF-Tu.GTP.pro1-tRNA + 2 EF-Tu.GTP.pro2-tRNA + 2 EF-Tu.GTP.proL-tRNA + 6 EF-Tu.GTP.proM-tRNA + 5 EF-Tu.GTP.ser1-tRNA + 6 EF-Tu.GTP.ser2-tRNA + 14 EF-Tu.GTP.ser3-tRNA + 4 EF-Tu.GTP.serT-tRNA + 16 EF-Tu.GTP.serV-tRNA + 19 EF-Tu.GTP.thr1-tRNA + 5 EF-Tu.GTP.thr2-tRNA + 13 EF-Tu.GTP.thr3-tRNA + 6 EF-Tu.GTP.thrU-tRNA + 6 EF-Tu.GTP.trpT-tRNA + 27 EF-Tu.GTP.tyr1-tRNA + 29 EF-Tu.GTP.val1-tRNA + 4 EF-Tu.GTP.val2-tRNA + 7 EF-Tu.GTP.val3-tRNA + 3820 mg2 + rib_ini_b3951_1 → rib_70_elo1_b3951_1_cplx | several | - | - | -
tl_elo_b3951_1_rib2 | 763 H2O + rib_70_elo1_b3951_1_cplx → 763 EF-G.GDP + 763 EF-Tu.GDP + 40 ala1_tRNA + 24 ala2_tRNA + 40 arg1_tRNA + argU_tRNA + 6 argX_tRNA + 35 asn1_tRNA + 38 asp1_tRNA + 10 cysT_tRNA + fmet_tRNA + 29 gln1_tRNA + 15 gln2_tRNA + 55 glu1_tRNA + 35 gly1_tRNA + 6 glyT_tRNA + 10 glyU_tRNA + 1526 H+ + 18 hisR_tRNA + 44 ile1_tRNA + ile2_tRNA + 43 leu1_tRNA + 17 leu2_tRNA + 14 leuU_tRNA + leuW_tRNA + 14 leuZ_tRNA + 29 lys1_tRNA + 14 met1_tRNA + 3820 mg2 + 34 phe1_tRNA + 1526 Phosphate + 19 pro1_tRNA + 2 pro2_tRNA + 2 proL_tRNA + 6 proM_tRNA + rib_70_elo2_b3951_1_cplx + 5 ser1_tRNA + 6 ser2_tRNA + 14 ser3_tRNA + 4 serT_tRNA + 16 serV_tRNA + 19 thr1_tRNA + 5 thr2_tRNA + 13 thr3_tRNA + 6 thrU_tRNA + 6 trpT_tRNA + 27 tyr1_tRNA + 29 val1_tRNA + 4 val2_tRNA + 7 val3_tRNA | several | - | - | -
tl_elo_b3951_22_rib1 | 16808 EF-G.GTP + 880 EF-Tu.GTP.ala1-tRNA + 528 EF-Tu.GTP.ala2-tRNA + 880 EF-Tu.GTP.arg1-tRNA + 22 EF-Tu.GTP.argU-tRNA + 132 EF-Tu.GTP.argX-tRNA + 770 EF-Tu.GTP.asn1-tRNA + 836 EF-Tu.GTP.asp1-tRNA + 220 EF-Tu.GTP.cysT-tRNA + 638 EF-Tu.GTP.gln1-tRNA + 330 EF-Tu.GTP.gln2-tRNA + 1210 EF-Tu.GTP.glu1-tRNA + 770 EF-Tu.GTP.gly1-tRNA + 132 EF-Tu.GTP.glyT-tRNA + 220 EF-Tu.GTP.glyU-tRNA + 396 EF-Tu.GTP.hisR-tRNA + 968 EF-Tu.GTP.ile1-tRNA + 22 EF-Tu.GTP.ile2-tRNA + 968 EF-Tu.GTP.leu1-tRNA + 374 EF-Tu.GTP.leu2-tRNA + 308 EF-Tu.GTP.leuU-tRNA + 22 EF-Tu.GTP.leuW-tRNA + 308 EF-Tu.GTP.leuZ-tRNA + 638 EF-Tu.GTP.lys1-tRNA + 308 EF-Tu.GTP.met1-tRNA + 748 EF-Tu.GTP.phe1-tRNA + 418 EF-Tu.GTP.pro1-tRNA + 44 EF-Tu.GTP.pro2-tRNA + 44 EF-Tu.GTP.proL-tRNA + 132 EF-Tu.GTP.proM-tRNA + 110 EF-Tu.GTP.ser1-tRNA + 132 EF-Tu.GTP.ser2-tRNA + 308 EF-Tu.GTP.ser3-tRNA + 88 EF-Tu.GTP.serT-tRNA + 352 EF-Tu.GTP.serV-tRNA + 418 EF-Tu.GTP.thr1-tRNA + 110 EF-Tu.GTP.thr2-tRNA + 286 EF-Tu.GTP.thr3-tRNA + 132 EF-Tu.GTP.thrU-tRNA + 132 EF-Tu.GTP.trpT-tRNA + 594 EF-Tu.GTP.tyr1-tRNA + 638 EF-Tu.GTP.val1-tRNA + 88 EF-Tu.GTP.val2-tRNA + 154 EF-Tu.GTP.val3-tRNA + 84040 mg2 + rib_ini_b3951_22 → rib_70_elo1_b3951_22_cplx | several | - | - | -
tl_elo_b3951_22_rib2 | 16786 H2O + rib_70_elo1_b3951_22_cplx → 16786 EF-G.GDP + 16786 EF-Tu.GDP + 880 ala1_tRNA + 528 ala2_tRNA + 880 arg1_tRNA + 22 argU_tRNA + 132 argX_tRNA + 770 asn1_tRNA + 836 asp1_tRNA + 220 cysT_tRNA + 22 fmet_tRNA + 638 gln1_tRNA + 330 gln2_tRNA + 1210 glu1_tRNA + 770 gly1_tRNA + 132 glyT_tRNA + 220 glyU_tRNA + 33572 H+ + 396 hisR_tRNA + 968 ile1_tRNA + 22 ile2_tRNA + 946 leu1_tRNA + 374 leu2_tRNA + 308 leuU_tRNA + 22 leuW_tRNA + 308 leuZ_tRNA + 638 lys1_tRNA + 308 met1_tRNA + 84040 mg2 + 748 phe1_tRNA + 33572 Phosphate + 418 pro1_tRNA + 44 pro2_tRNA + 44 proL_tRNA + 132 proM_tRNA + rib_70_elo2_b3951_22_cplx + 110 ser1_tRNA + 132 ser2_tRNA + 308 ser3_tRNA + 88 serT_tRNA + 352 serV_tRNA + 418 thr1_tRNA + 110 thr2_tRNA + 286 thr3_tRNA + 132 thrU_tRNA + 132 trpT_tRNA + 594 tyr1_tRNA + 638 val1_tRNA + 88 val2_tRNA + 154 val3_tRNA | several | - | - | -
tl_elo_b3951_45_rib1 | 34380 EF-G.GTP + 1800 EF-Tu.GTP.ala1-tRNA + 1080 EF-Tu.GTP.ala2-tRNA + 1800 EF-Tu.GTP.arg1-tRNA + 45 EF-Tu.GTP.argU-tRNA + 270 EF-Tu.GTP.argX-tRNA + 1575 EF-Tu.GTP.asn1-tRNA + 1710 EF-Tu.GTP.asp1-tRNA + 450 EF-Tu.GTP.cysT-tRNA + 1305 EF-Tu.GTP.gln1-tRNA + 675 EF-Tu.GTP.gln2-tRNA + 2475 EF-Tu.GTP.glu1-tRNA + 1575 EF-Tu.GTP.gly1-tRNA + 270 EF-Tu.GTP.glyT-tRNA + 450 EF-Tu.GTP.glyU-tRNA + 810 EF-Tu.GTP.hisR-tRNA + 1980 EF-Tu.GTP.ile1-tRNA + 45 EF-Tu.GTP.ile2-tRNA + 1980 EF-Tu.GTP.leu1-tRNA + 765 EF-Tu.GTP.leu2-tRNA + 630 EF-Tu.GTP.leuU-tRNA + 45 EF-Tu.GTP.leuW-tRNA + 630 EF-Tu.GTP.leuZ-tRNA + 1305 EF-Tu.GTP.lys1-tRNA + 630 EF-Tu.GTP.met1-tRNA + 1530 EF-Tu.GTP.phe1-tRNA + 855 EF-Tu.GTP.pro1-tRNA + 90 EF-Tu.GTP.pro2-tRNA + 90 EF-Tu.GTP.proL-tRNA + 270 EF-Tu.GTP.proM-tRNA + 225 EF-Tu.GTP.ser1-tRNA + 270 EF-Tu.GTP.ser2-tRNA + 630 EF-Tu.GTP.ser3-tRNA + 180 EF-Tu.GTP.serT-tRNA + 720 EF-Tu.GTP.serV-tRNA + 855 EF-Tu.GTP.thr1-tRNA + 225 EF-Tu.GTP.thr2-tRNA + 585 EF-Tu.GTP.thr3-tRNA + 270 EF-Tu.GTP.thrU-tRNA + 270 EF-Tu.GTP.trpT-tRNA + 1215 EF-Tu.GTP.tyr1-tRNA + 1305 EF-Tu.GTP.val1-tRNA + 180 EF-Tu.GTP.val2-tRNA + 315 EF-Tu.GTP.val3-tRNA + 171900 mg2 + rib_ini_b3951_45 → rib_70_elo1_b3951_45_cplx | several | - | - | -
tl_elo_b3951_45_rib2 | 34335 H2O + rib_70_elo1_b3951_45_cplx → 34335 EF-G.GDP + 34335 EF-Tu.GDP + 1800 ala1_tRNA + 1080 ala2_tRNA + 1800 arg1_tRNA + 45 argU_tRNA + 270 argX_tRNA + 1575 asn1_tRNA + 1710 asp1_tRNA + 450 cysT_tRNA + 45 fmet_tRNA + 1305 gln1_tRNA + 675 gln2_tRNA + 2475 glu1_tRNA + 1575 gly1_tRNA + 270 glyT_tRNA + 450 glyU_tRNA + 68670 H+ + 810 hisR_tRNA + 1980 ile1_tRNA + 45 ile2_tRNA + 1935 leu1_tRNA + 765 leu2_tRNA + 630 leuU_tRNA + 45 leuW_tRNA + 630 leuZ_tRNA + 1305 lys1_tRNA + 630 met1_tRNA + 171900 mg2 + 1530 phe1_tRNA + 68670 Phosphate + 855 pro1_tRNA + 90 pro2_tRNA + 90 proL_tRNA + 270 proM_tRNA + rib_70_elo2_b3951_45_cplx + 225 ser1_tRNA + 270 ser2_tRNA + 630 ser3_tRNA + 180 serT_tRNA + 720 serV_tRNA + 855 thr1_tRNA + 225 thr2_tRNA + 585 thr3_tRNA + 270 thrU_tRNA + 270 trpT_tRNA + 1215 tyr1_tRNA + 1305 val1_tRNA + 180 val2_tRNA + 315 val3_tRNA | several | - | - | -
tl_elo_b3952_17_rib1 | 4947 EF-G.GTP + 306 EF-Tu.GTP.ala1-tRNA + 85 EF-Tu.GTP.ala2-tRNA + 289 EF-Tu.GTP.arg1-tRNA + 17 EF-Tu.GTP.argU-tRNA + 17 EF-Tu.GTP.argW-tRNA + 102 EF-Tu.GTP.argX-tRNA + 153 EF-Tu.GTP.asn1-tRNA + 272 EF-Tu.GTP.asp1-tRNA + 170 EF-Tu.GTP.cysT-tRNA + 187 EF-Tu.GTP.gln1-tRNA + 323 EF-Tu.GTP.glu1-tRNA + 255 EF-Tu.GTP.gly1-tRNA + 68 EF-Tu.GTP.glyT-tRNA + 34 EF-Tu.GTP.glyU-tRNA + 68 EF-Tu.GTP.hisR-tRNA + 272 EF-Tu.GTP.ile1-tRNA + 289 EF-Tu.GTP.leu1-tRNA + 68 EF-Tu.GTP.leu2-tRNA + 85 EF-Tu.GTP.leuU-tRNA + 17 EF-Tu.GTP.leuW-tRNA + 102 EF-Tu.GTP.leuZ-tRNA + 204 EF-Tu.GTP.lys1-tRNA + 136 EF-Tu.GTP.met1-tRNA + 187 EF-Tu.GTP.phe1-tRNA + 170 EF-Tu.GTP.pro1-tRNA + 34 EF-Tu.GTP.pro2-tRNA + 17 EF-Tu.GTP.proL-tRNA + 34 EF-Tu.GTP.proM-tRNA + 68 EF-Tu.GTP.ser1-tRNA + 17 EF-Tu.GTP.ser2-tRNA + 51 EF-Tu.GTP.ser3-tRNA + 68 EF-Tu.GTP.serT-tRNA + 85 EF-Tu.GTP.serV-tRNA + 34 EF-Tu.GTP.thr1-tRNA + 34 EF-Tu.GTP.thr2-tRNA + 119 EF-Tu.GTP.thr3-tRNA + 34 EF-Tu.GTP.thrU-tRNA + 51 EF-Tu.GTP.trpT-tRNA + 51 EF-Tu.GTP.tyr1-tRNA + 289 EF-Tu.GTP.val1-tRNA + 51 EF-Tu.GTP.val2-tRNA + 34 EF-Tu.GTP.val3-tRNA + 24735 mg2 + rib_ini_b3952_17 → rib_70_elo1_b3952_17_cplx | several | - | - | -
tl_elo_b3952_17_rib2 | 4930 H2O + rib_70_elo1_b3952_17_cplx → 4930 EF-G.GDP + 4930 EF-Tu.GDP + 306 ala1_tRNA + 85 ala2_tRNA + 289 arg1_tRNA + 17 argU_tRNA + 17 argW_tRNA + 102 argX_tRNA + 153 asn1_tRNA + 272 asp1_tRNA + 170 cysT_tRNA + 17 fmet_tRNA + 187 gln1_tRNA + 323 glu1_tRNA + 238 gly1_tRNA + 68 glyT_tRNA + 34 glyU_tRNA + 9860 H+ + 68 hisR_tRNA + 272 ile1_tRNA + 289 leu1_tRNA + 68 leu2_tRNA + 85 leuU_tRNA + 17 leuW_tRNA + 102 leuZ_tRNA + 204 lys1_tRNA + 136 met1_tRNA + 24735 mg2 + 187 phe1_tRNA + 9860 Phosphate + 170 pro1_tRNA + 34 pro2_tRNA + 17 proL_tRNA + 34 proM_tRNA + rib_70_elo2_b3952_17_cplx + 68 ser1_tRNA + 17 ser2_tRNA + 51 ser3_tRNA + 68 serT_tRNA + 85 serV_tRNA + 34 thr1_tRNA + 34 thr2_tRNA + 119 thr3_tRNA + 34 thrU_tRNA + 51 trpT_tRNA + 51 tyr1_tRNA + 289 val1_tRNA + 51 val2_tRNA + 34 val3_tRNA | several | - | - | -
tl_elo_b3952_1_rib1 | 291 EF-G.GTP + 18 EF-Tu.GTP.ala1-tRNA + 5 EF-Tu.GTP.ala2-tRNA + 17 EF-Tu.GTP.arg1-tRNA + EF-Tu.GTP.argU-tRNA + EF-Tu.GTP.argW-tRNA + 6 EF-Tu.GTP.argX-tRNA + 9 EF-Tu.GTP.asn1-tRNA + 16 EF-Tu.GTP.asp1-tRNA + 10 EF-Tu.GTP.cysT-tRNA + 11 EF-Tu.GTP.gln1-tRNA + 19 EF-Tu.GTP.glu1-tRNA + 15 EF-Tu.GTP.gly1-tRNA + 4 EF-Tu.GTP.glyT-tRNA + 2 EF-Tu.GTP.glyU-tRNA + 4 EF-Tu.GTP.hisR-tRNA + 16 EF-Tu.GTP.ile1-tRNA + 17 EF-Tu.GTP.leu1-tRNA + 4 EF-Tu.GTP.leu2-tRNA + 5 EF-Tu.GTP.leuU-tRNA + EF-Tu.GTP.leuW-tRNA + 6 EF-Tu.GTP.leuZ-tRNA + 12 EF-Tu.GTP.lys1-tRNA + 8 EF-Tu.GTP.met1-tRNA + 11 EF-Tu.GTP.phe1-tRNA + 10 EF-Tu.GTP.pro1-tRNA + 2 EF-Tu.GTP.pro2-tRNA + EF-Tu.GTP.proL-tRNA + 2 EF-Tu.GTP.proM-tRNA + 4 EF-Tu.GTP.ser1-tRNA + EF-Tu.GTP.ser2-tRNA + 3 EF-Tu.GTP.ser3-tRNA + 4 EF-Tu.GTP.serT-tRNA + 5 EF-Tu.GTP.serV-tRNA + 2 EF-Tu.GTP.thr1-tRNA + 2 EF-Tu.GTP.thr2-tRNA + 7 EF-Tu.GTP.thr3-tRNA + 2 EF-Tu.GTP.thrU-tRNA + 3 EF-Tu.GTP.trpT-tRNA + 3 EF-Tu.GTP.tyr1-tRNA + 17 EF-Tu.GTP.val1-tRNA + 3 EF-Tu.GTP.val2-tRNA + 2 EF-Tu.GTP.val3-tRNA + 1455 mg2 + rib_ini_b3952_1 → rib_70_elo1_b3952_1_cplx | several | - | - | -
tl_elo_b3952_1_rib2 | 290 H2O + rib_70_elo1_b3952_1_cplx → 290 EF-G.GDP + 290 EF-Tu.GDP + 18 ala1_tRNA + 5 ala2_tRNA + 17 arg1_tRNA + argU_tRNA + argW_tRNA + 6 argX_tRNA + 9 asn1_tRNA + 16 asp1_tRNA + 10 cysT_tRNA + fmet_tRNA + 11 gln1_tRNA + 19 glu1_tRNA + 14 gly1_tRNA + 4 glyT_tRNA + 2 glyU_tRNA + 580 H+ + 4 hisR_tRNA + 16 ile1_tRNA + 17 leu1_tRNA + 4 leu2_tRNA + 5 leuU_tRNA + leuW_tRNA + 6 leuZ_tRNA + 12 lys1_tRNA + 8 met1_tRNA + 1455 mg2 + 11 phe1_tRNA + 580 Phosphate + 10 pro1_tRNA + 2 pro2_tRNA + proL_tRNA + 2 proM_tRNA + rib_70_elo2_b3952_1_cplx + 4 ser1_tRNA + ser2_tRNA + 3 ser3_tRNA + 4 serT_tRNA + 5 serV_tRNA + 2 thr1_tRNA + 2 thr2_tRNA + 7 thr3_tRNA + 2 thrU_tRNA + 3 trpT_tRNA + 3 tyr1_tRNA + 17 val1_tRNA + 3 val2_tRNA + 2 val3_tRNA | several | - | - | -
tl_elo_b3952_8_rib1 | 2328 EF-G.GTP + 144 EF-Tu.GTP.ala1-tRNA + 40 EF-Tu.GTP.ala2-tRNA + 136 EF-Tu.GTP.arg1-tRNA + 8 EF-Tu.GTP.argU-tRNA + 8 EF-Tu.GTP.argW-tRNA + 48 EF-Tu.GTP.argX-tRNA + 72 EF-Tu.GTP.asn1-tRNA + 128 EF-Tu.GTP.asp1-tRNA + 80 EF-Tu.GTP.cysT-tRNA + 88 EF-Tu.GTP.gln1-tRNA + 152 EF-Tu.GTP.glu1-tRNA + 120 EF-Tu.GTP.gly1-tRNA + 32 EF-Tu.GTP.glyT-tRNA + 16 EF-Tu.GTP.glyU-tRNA + 32 EF-Tu.GTP.hisR-tRNA + 128 EF-Tu.GTP.ile1-tRNA + 136 EF-Tu.GTP.leu1-tRNA + 32 EF-Tu.GTP.leu2-tRNA + 40 EF-Tu.GTP.leuU-tRNA + 8 EF-Tu.GTP.leuW-tRNA + 48 EF-Tu.GTP.leuZ-tRNA + 96 EF-Tu.GTP.lys1-tRNA + 64 EF-Tu.GTP.met1-tRNA + 88 EF-Tu.GTP.phe1-tRNA + 80 EF-Tu.GTP.pro1-tRNA + 16 EF-Tu.GTP.pro2-tRNA + 8 EF-Tu.GTP.proL-tRNA + 16 EF-Tu.GTP.proM-tRNA + 32 EF-Tu.GTP.ser1-tRNA + 8 EF-Tu.GTP.ser2-tRNA + 24 EF-Tu.GTP.ser3-tRNA + 32 EF-Tu.GTP.serT-tRNA + 40 EF-Tu.GTP.serV-tRNA + 16 EF-Tu.GTP.thr1-tRNA + 16 EF-Tu.GTP.thr2-tRNA + 56 EF-Tu.GTP.thr3-tRNA + 16 EF-Tu.GTP.thrU-tRNA + 24 EF-Tu.GTP.trpT-tRNA + 24 EF-Tu.GTP.tyr1-tRNA + 136 EF-Tu.GTP.val1-tRNA + 24 EF-Tu.GTP.val2-tRNA + 16 EF-Tu.GTP.val3-tRNA + 11640 mg2 + rib_ini_b3952_8 → rib_70_elo1_b3952_8_cplx | several | - | - | -
tl_elo_b3952_8_rib2 | 2320 H2O + rib_70_elo1_b3952_8_cplx → 2320 EF-G.GDP + 2320 EF-Tu.GDP + 144 ala1_tRNA + 40 ala2_tRNA + 136 arg1_tRNA + 8 argU_tRNA + 8 argW_tRNA + 48 argX_tRNA + 72 asn1_tRNA + 128 asp1_tRNA + 80 cysT_tRNA + 8 fmet_tRNA + 88 gln1_tRNA + 152 glu1_tRNA + 112 gly1_tRNA + 32 glyT_tRNA + 16 glyU_tRNA + 4640 H+ + 32 hisR_tRNA + 128 ile1_tRNA + 136 leu1_tRNA + 32 leu2_tRNA + 40 leuU_tRNA + 8 leuW_tRNA + 48 leuZ_tRNA + 96 lys1_tRNA + 64 met1_tRNA + 11640 mg2 + 88 phe1_tRNA + 4640 Phosphate + 80 pro1_tRNA + 16 pro2_tRNA + 8 proL_tRNA + 16 proM_tRNA + rib_70_elo2_b3952_8_cplx + 32 ser1_tRNA + 8 ser2_tRNA + 24 ser3_tRNA + 32 serT_tRNA + 40 serV_tRNA + 16 thr1_tRNA + 16 thr2_tRNA + 56 thr3_tRNA + 16 thrU_tRNA + 24 trpT_tRNA + 24 tyr1_tRNA + 136 val1_tRNA + 24 val2_tRNA + 16 val3_tRNA | several | - | - | -
tl_elo_b3956_1_rib1 | 882 EF-G.GTP + 53 EF-Tu.GTP.ala1-tRNA + 27 EF-Tu.GTP.ala2-tRNA + 57 EF-Tu.GTP.arg1-tRNA + EF-Tu.GTP.argX-tRNA + 36 EF-Tu.GTP.asn1-tRNA + 41 EF-Tu.GTP.asp1-tRNA + 8 EF-Tu.GTP.cysT-tRNA + 25 EF-Tu.GTP.gln1-tRNA + 16 EF-Tu.GTP.gln2-tRNA + 76 EF-Tu.GTP.glu1-tRNA + 49 EF-Tu.GTP.gly1-tRNA + 4 EF-Tu.GTP.glyT-tRNA + 3 EF-Tu.GTP.glyU-tRNA + 13 EF-Tu.GTP.hisR-tRNA + 43 EF-Tu.GTP.ile1-tRNA + 80 EF-Tu.GTP.leu1-tRNA + 11 EF-Tu.GTP.leu2-tRNA + 18 EF-Tu.GTP.leuU-tRNA + 3 EF-Tu.GTP.leuW-tRNA + 6 EF-Tu.GTP.leuZ-tRNA + 42 EF-Tu.GTP.lys1-tRNA + 23 EF-Tu.GTP.met1-tRNA + 18 EF-Tu.GTP.phe1-tRNA + 27 EF-Tu.GTP.pro1-tRNA + 4 EF-Tu.GTP.pro2-tRNA + 3 EF-Tu.GTP.proL-tRNA + 11 EF-Tu.GTP.proM-tRNA + 11 EF-Tu.GTP.ser1-tRNA + 4 EF-Tu.GTP.ser2-tRNA + 10 EF-Tu.GTP.ser3-tRNA + 9 EF-Tu.GTP.serT-tRNA + 17 EF-Tu.GTP.serV-tRNA + 25 EF-Tu.GTP.thr1-tRNA + 4 EF-Tu.GTP.thr2-tRNA + 9 EF-Tu.GTP.thr3-tRNA + 3 EF-Tu.GTP.thrU-tRNA + 19 EF-Tu.GTP.trpT-tRNA + 23 EF-Tu.GTP.tyr1-tRNA + 27 EF-Tu.GTP.val1-tRNA + 17 EF-Tu.GTP.val2-tRNA + 6 EF-Tu.GTP.val3-tRNA + 4410 mg2 + rib_ini_b3956_1 → rib_70_elo1_b3956_1_cplx | several | - | - | -